One subsystem of 1196186.3 (emmamglass/PATHGENN), a genome-scale metabolic model of Listeria monocytogenes serotype 1/2a str. 08-7669: 28 reactions and 39 genes.
The model file names no subsystems; reactions are grouped by the subsystem or pathway that their identifiers have in BiGG, VMH, KEGG or MetaCyc, so a group may be only a fragment of its pathway.
The model names genes by KEGG entries, such as mpc:Mar181_0042. These are probably homologs, not this organism's own genes.

1. trans-4-Hydroxy-L-proline 2-epimerase, EC 5.1.1.8
   trans-4-Hydroxy-L-proline ⇌ cis-4-Hydroxy-D-proline  (cytosol)
   Genes: mpc:Mar181_0042

2. 4-Guanidinobutanamide amidohydrolase, EC 3.5.1.4
   4-Guanidinobutanamide + H2O → 4-Guanidinobutanoate + NH3  (cytosol)
   Genes: lmn:LM5578_0257 or lagg:B0E33_10030 or lmn:LM5578_0928 or fbt:D770_25305

3. Creatinine iminohydrolase, EC 3.5.4.1, 3.5.4.21
   Creatinine + H2O + H+ ⇌ N-Methylhydantoin + NH3  (cytosol)
   Genes: sfa:Sfla_2548

4. N-Methylimidazolidine-2,4-dione amidohydrolase (ATP-hydrolysing), EC 3.5.2.14
   2 H2O + ATP + N-Methylhydantoin → N-Carbamoylsarcosine + ADP + Phosphate + 2 H+  (cytosol)
   Genes: osg:BST96_03970

5. Acetyl-Coa:Putrescine N-Acetyltransferase, EC 2.3.1.57
   Putrescine + Acetyl-CoA → N-Acetylputrescine + CoA + H+  (cytosol)
   Genes: aarg:Aargi30884_21960 or zpr:ZPR_3595 or lmn:LM5578_2599 or lmo:lmo0009 or cbol:CGC65_18015 or fnu:FN1057

6. HPROa, EC 1.5.1.2
   NAD + trans-4-Hydroxy-L-proline ⇌ 3-Hydroxy-L-1-pyrroline-5-carboxylate + NADH + 2 H+  (cytosol)
   Genes: lmo:lmo0396 or lmo:lmo1387 or fpla:A4U99_07255

7. L-hydroxyproline dehydrogenase (NADP), EC 1.5.1.2
   NADP + trans-4-Hydroxy-L-proline ⇌ NADPH + 2 H+ + 3-Hydroxy-L-1-pyrroline-5-carboxylate  (cytosol)
   Genes: lmo:lmo0396 or lmo:lmo1387 or fpla:A4U99_07255

8. 2-N-acetyl-L-ornithine:2-oxoglutarate 5-aminotransferase, EC 2.6.1.11
   2-Oxoglutarate + N-Acetylornithine ⇌ 2-Acetamido-5-oxopentanoate + L-Glutamate  (cytosol)
   Genes: lmo:lmo1588

9. ATP-L-glutamate 5-phosphotransferase, EC 2.7.2.11
   ATP + L-Glutamate ⇌ L-Glutamyl 5-phosphate + ADP  (cytosol)
   Genes: lmo:lmo1260

10. Glutamate-5-Semialdehyde Dehydrogenase, Glyoxysome, EC 1.2.1.41
   NADPH + H+ + L-Glutamyl 5-phosphate → L-Glutamate5-semialdehyde + NADP + Phosphate  (cytosol)
   Genes: lmn:LM5578_1397

11. 2-N-acetyl-L-ornithine:L-glutamate N-acetyltransferase, EC 2.3.1.35
   N-Acetylornithine + L-Glutamate ⇌ Ornithine + N-Acetyl-L-glutamate  (cytosol)
   Genes: lmn:LM5578_1737

12. Carbamoyl-phosphate:L-ornithine carbamoyltransferase, EC 2.1.3.3
   Ornithine + Carbamoylphosphate → Citrulline + Phosphate + H+  (cytosol)
   Genes: kcr:Kcr_0501 or lmo:lmo1587

13. L-Ornithine Ammonia-Lyase (Cyclizing; L-Proline-Forming), EC 4.3.1.12
   Ornithine → L-Proline + NH3  (cytosol)
   Genes: car:cauri_1343

14. 1-pyrroline-5-carboxylate reductase, EC 1.5.1.2
   L-Proline + NADP ⇌ 1-Pyrroline-5-carboxylate + NADPH + 2 H+  (cytosol)
   Genes: lmo:lmo0396 or lmo:lmo1387 or fpla:A4U99_07255

15. 1-pyrroline-5-carboxylate reductase, EC 1.5.1.2
   NAD + L-Proline ⇌ NADH + 2 H+ + 1-Pyrroline-5-carboxylate  (cytosol)
   Genes: lmo:lmo0396 or lmo:lmo1387 or fpla:A4U99_07255

16. Proline Racemase, EC 5.1.1.4
   L-Proline → D-Proline  (cytosol)
   Genes: hdi:HDIA_0807

17. ACETYLGLUTKIN-RXN, EC 2.7.2.8
   ATP + N-Acetyl-L-glutamate ⇌ ADP + n-acetylglutamyl-phosphate  (cytosol)
   Genes: lmn:LM5578_1736

18. N-Acetyl-G-Glutamyl-Phosphate Reductase, Irreversible, Mitochondrial, EC 1.2.1.38
   n-acetylglutamyl-phosphate + NADPH + H+ ⇌ NADP + Phosphate + 2-Acetamido-5-oxopentanoate  (cytosol)
   Genes: lmo:lmo1591

19. Amino-Acid N-Acetyltransferase, EC 2.3.1.1
   Acetyl-CoA + L-Glutamate → CoA + H+ + N-Acetyl-L-glutamate  (cytosol)
   Genes: lmn:LM5578_1737

20. L-erythro-4-Hydroxyglutamate:2-oxoglutarate aminotransferase, EC 2.6.1.1, 2.6.1.23
   (2S,4R)-2-amino-4-hydroxypentanedioate + 2-Oxoglutarate ⇌ (2R)-2-hydroxy-4-oxopentanedioate + L-Glutamate  (cytosol)
   Genes: lmn:LM5578_2098 or pfu:PF0522

21. ARGDC, EC 4.1.1.19
   L-Arginine + H+ ⇌ CO2 + Agmatine  (cytosol)
   Genes: spor:SporoP33_09465

22. AGMATINE-DEIMINASE-RXN, EC 3.5.3.12
   Agmatine + H2O → N-Carbamoylputrescine + NH3  (cytosol)
   Genes: lmn:LM5578_2978 or lmo:lmo0040

23. Creatinine amidohydrolase, EC 3.5.2.10
   Creatinine + H2O ⇌ Creatine  (cytosol)
   Genes: lmn:LM5578_0213 or lmn:LM5578_2169 or crs:FQB35_12790

24. ATP:creatine N-phosphotransferase, EC 2.7.3.2
   ATP + Creatine ⇌ Phosphocreatine + ADP + H+  (cytosol)
   Genes: opr:Ocepr_1794

25. ARGININE-DEIMINASE-RXN, EC 3.5.3.6
   H2O + L-Arginine → NH3 + Citrulline  (cytosol)
   Genes: lmn:LM5578_2973

26. Urea-1-carboxylate amidohydrolase, EC 3.5.1.54
   Allophanate + H2O + 3 H+ → 2 CO2 + 2 NH3  (cytosol)
   Genes: ndp:E2C04_14660

27. rxn05124, EC 1.4.3.-, 1.4.3.M3
   gamma-L-Glutamylputrescine + H2O + O2 → gamma-glutamyl-gamma-butyraldehyde + NH3 + H2O2  (cytosol)
   Genes: bac:BamMC406_5161

28. D-Aspartate:2-oxoglutarate aminotransferase, EC 2.6.1.21
   D-Aspartate + 4-Hydroxy-2-oxoglutarate ⇌ 4-Hydroxy-L-glutamate + Oxaloacetate  (cytosol)
   Genes: lmn:LM5578_1766

Genes: lmn:LM5578_2978, lmo:lmo0040, mpc:Mar181_0042, lmn:LM5578_0257, lagg:B0E33_10030, lmn:LM5578_0928, fbt:D770_25305, lmo:lmo1260, sfa:Sfla_2548, aarg:Aargi30884_21960, zpr:ZPR_3595, lmn:LM5578_2599, lmo:lmo0009, cbol:CGC65_18015, fnu:FN1057, lmn:LM5578_1737, lmo:lmo0396, lmo:lmo1387, fpla:A4U99_07255, lmo:lmo1588, spor:SporoP33_09465, lmn:LM5578_0213, lmn:LM5578_2169, crs:FQB35_12790, kcr:Kcr_0501, lmo:lmo1587, lmo:lmo1591, osg:BST96_03970, lmn:LM5578_2973, lmn:LM5578_1397, ndp:E2C04_14660, bac:BamMC406_5161, opr:Ocepr_1794, lmn:LM5578_2098, pfu:PF0522, hdi:HDIA_0807, lmn:LM5578_1736, lmn:LM5578_1766, car:cauri_1343

Subsystem: Arginine and proline metabolism